One subsystem of Path2Models BMID000000142168, a genome-scale metabolic model of Helicobacter pylori (strain Lithuania75): 10 reactions and 7 genes.
The model assigns no subsystems; reactions are grouped by the KEGG pathway of their KEGG reaction, so a group may be only a fragment of its pathway. Arrows are two-way because the pipeline did not curate directions.

1. ATP:thiamine-diphosphate phosphotransferase, EC 2.7.4.15, 2.7.6.2
   Thiamin triphosphate + ADP ⇌ ATP + Thiamine diphosphate  (intracellular)
   Genes: HPLT_06475

2. ATP:thiamine diphosphotransferase, EC 2.7.6.2
   H(+) + AMP + Thiamine diphosphate ⇌ ATP + Thiamine  (intracellular)
   Genes: HPLT_06475

3. Thiamin hydrolase, EC 3.5.99.2
   H2O + Thiamine ⇌ H(+) + 4-amino-5-hydroxymethyl-2-methylpyrimidine + 5-(2-hydroxyethyl)-4-methylthiazole  (intracellular)
   Genes: HPLT_06465

4. ATP:4-amino-5-hydroxymethyl-2-methylpyrimidine 5-phosphotransferase, EC 2.7.1.49
   H(+) + ADP + 4-amino-2-methyl-5-phosphonatomethylpyrimidine(2-) ⇌ ATP + 4-amino-5-hydroxymethyl-2-methylpyrimidine  (intracellular)
   Genes: HPLT_04275

5. ATP:4-methyl-5-(2-hydroxyethyl)-thiazole 2-phosphotransferase, EC 2.7.1.50
   H(+) + ADP + 4-methyl-5-(2-phosphonatooxyethyl)thiazole(2-) ⇌ ATP + 5-(2-hydroxyethyl)-4-methylthiazole  (intracellular)
   Genes: HPLT_04280

6. Thiamin-triphosphate phosphohydrolase, EC 3.6.1.28
   Thiamin triphosphate + H2O ⇌ H(+) + Thiamine diphosphate + phosphate  (intracellular)
   Genes: HPLT_06475

7. L-cysteine:[ThiI] sulfurtransferase, EC 2.8.1.7
   L-cysteine zwitterion + [Enzyme]-cysteine ⇌ L-alanine zwitterion + [Enzyme]-S-sulfanylcysteine  (intracellular)
   Genes: HPLT_01155

8. ATP:4-amino-2-methyl-5-phosphomethylpyrimidine phosphotransferase, EC 2.7.4.7
   2-Methyl-4-amino-5-hydroxymethylpyrimidine diphosphate + ADP ⇌ ATP + 4-amino-2-methyl-5-phosphonatomethylpyrimidine(2-)  (intracellular)
   Genes: HPLT_04275

9. 2-methyl-4-amino-5-hydroxymethylpyrimidine-diphosphate:4-methyl-5-(2-phosphoethyl)-thiazole 2-methyl-4-aminopyridine-5-methenyltransferase, EC 2.5.1.3
   H(+) + 2-Methyl-4-amino-5-hydroxymethylpyrimidine diphosphate + 4-methyl-5-(2-phosphonatooxyethyl)thiazole(2-) ⇌ diphosphate(3-) + thiamine(1+) monophosphate(2-)  (intracellular)
   Genes: HPLT_04270

10. 1-Deoxy-D-xylulose-5-phosphate pyruvate-lyase (carboxylating), EC 2.2.1.7
   H(+) + pyruvate + D-glyceraldehyde 3-phosphate ⇌ CO(2) + 1-deoxy-D-xylulose 5-phosphate(2-)  (intracellular)
   Genes: HPLT_01800

Subsystem: Thiamine metabolism